One subsystem of Path2Models BMID000000142410, a genome-scale metabolic model of Corynebacterium glutamicum (strain ATCC 13032 / K051): 8 reactions and 8 genes.
The model assigns no subsystems; reactions are grouped by the KEGG pathway of their KEGG reaction, so a group may be only a fragment of its pathway. Arrows are two-way because the pipeline did not curate directions.

1. Hydrogen selenide:NADP+ oxidoreductase, EC 1.8.1.2, 1.8.1.9
   2 H(+) + 3 H2O + 3 NADP(+) + hydrogen selenide <-> 5 H(+) + selenous acid + 3 NADPH  (intracellular)
   Genes: WA5_2984

2. L-selenocysteine selenide-lyase (L-alanine-forming), EC 4.4.1.16
   H(+) + L-alanine zwitterion + an oxidized electron acceptor + hydrogen selenide <-> AH2 + L-selenocysteine zwitterion  (intracellular)
   Genes: WA5_1500

3. ATP:selenate adenylyltransferase, EC 2.7.7.4
   2 H(+) + selenic acid + ATP <-> 2 H(+) + diphosphate(3-) + adenosine 5'-phosphoselenate  (intracellular)
   Genes: WA5_2716

4. Selenomethionine:tRNAMet ligase (AMP-forming), EC 6.1.1.10
   diphosphate(3-) + AMP + Sem-tRNA(Met) <-> L-selenomethionine + ATP + tRNA(Met)  (intracellular)
   Genes: WA5_0857

5. 5-methyltetrahydropteroyltri-L-glutamate:L-selenohomocysteine Se-methyltransferase, EC 2.1.1.13, 2.1.1.14
   5 H(+) + L-selenomethionine + tetrahydropteroyltri-L-glutamate(4-) <-> 5 H(+) + selenohomocysteine + 5-methyltetrahydropteroyltri-L-glutamate(4-)  (intracellular)
   Genes: WA5_1094 or WA5_1450 or WA5_2048

6. Selenocystathionine L-homocysteine-lyase (deaminating), EC 4.4.1.8
   2 H(+) + NH4(+) + pyruvate + selenohomocysteine <-> 2 H(+) + L-selenocystathionine + H2O  (intracellular)
   Genes: WA5_2227

7. Se-methyl-L-selenocysteine methaneselenol-lyase (deaminating; pyruvate-forming), EC 4.4.1.16
   H2O + Se-methyl-L-selenocysteine zwitterion <-> NH4(+) + pyruvate + methylselenol  (intracellular)
   Genes: WA5_1500

8. methaneselenol:NADP+ oxidoreductase, EC 1.8.1.9
   2 H2O + 2 NADP(+) + methylselenol <-> 2 H(+) + Methylselenic acid + 2 NADPH  (intracellular)
   Genes: WA5_2984

Genes: WA5_2984, WA5_0857, WA5_1500, WA5_2716, WA5_2227, WA5_1094, WA5_1450, WA5_2048

Subsystem: Selenocompound metabolism